One subsystem of 165 (SBRG/bigg_models), a genome-scale metabolic model of an organism or community that the file does not name: 14 reactions and 24 genes.

reaction | equation | compartment | EC | gene rule | PMID
Alanyl aminopeptidase (cys-gly) | H2O + Cys-Gly → L-Cysteine + Glycine | cytosol | 3.4.11.1, 3.4.11.2, 3.4.11.23 | SSON_0279 or SSON_0935 or SSON_4445 or SSON_2605 | -
Cysteine Desulfhydrase | L-Cysteine + H2O → Ammonium + Pyruvate + Hydrogen sulfide | cytosol | 4.4.1.1, 4.4.1.28, 4.4.1.8 | SSON_3151 | -
Cysteine synthase | O-Acetyl-L-serine + Hydrogen sulfide → Acetate + L-Cysteine + H+ | cytosol | 2.5.1.47, 2.5.1.65 | SSON_2503 or SSON_2510 | -
D-cysteine desulfhydrase | H2O + D-Cysteine → Ammonium + Pyruvate + Hydrogen sulfide | cytosol | 4.4.1.15 | SSON_1199 | -
L-cysteine sulfinic acid desulfurase | 3-Sulfino-L-alanine + 2 H+ → sulfur dioxide + L-Alanine | cytosol | 4.1.1.12, 4.4.1.1 | SSON_2967 | -
3-mercaptopyruvate sulfurtransferase | Mercaptopyruvate + Hydrogen cyanide → H+ + Pyruvate + Thiocyanate | cytosol | 2.8.1.2 | SSON_2603 | -
Sulfate adenyltransferase | Sulfate + ATP + H2O + GTP → Adenosine 5'-phosphosulfate + Diphosphate + Phosphate + GDP | cytosol | 2.7.7.4 | SSON_2899 and SSON_2900 | -
Adenylyl-sulfate kinase | Adenosine 5'-phosphosulfate + ATP → 3'-Phosphoadenylyl sulfate + ADP + H+ | cytosol | 2.7.1.25 | SSON_2898 | -
Phosphoadenylyl-sulfate reductase (thioredoxin) | Reduced thioredoxin + 3'-Phosphoadenylyl sulfate → Oxidized thioredoxin + Adenosine 3',5'-bisphosphate + 2 H+ + Sulfite | cytosol | 1.8.4.8 | (SSON_2915 and SSON_2708) or (SSON_2915 and SSON_3952) | -
3',5'-bisphosphate nucleotidase | H2O + Adenosine 3',5'-bisphosphate → AMP + Phosphate | cytosol | 3.1.3.7, 3.1.3.97 | SSON_4399 | -
SULRi | 5 H+ + 3 NADPH + Sulfite → 3 H2O + 3 NADP+ + Hydrogen sulfide | cytosol | - | SSON_2916 and SSON_2917 | -
Phosphoadenylyl-sulfate reductase (glutaredoxin) | glutaredoxin (reduced) + 3'-Phosphoadenylyl sulfate → glutaredoxin (oxidized) + 2 H+ + Adenosine 3',5'-bisphosphate + Sulfite | cytosol | 1.8.4.8 | (SSON_2915 and SSON_0834) or (SSON_2915 and SSON_1084) or (SSON_2915 and SSON_1502) or (SSON_2915 and SSON_3795) | -
Serine O-acetyltransferase | L-Serine + Acetyl-CoA ⇌ CoA + O-Acetyl-L-serine | cytosol | 2.3.1.30 | SSON_3798 | -
S-sulfo-L-cysteine sulfite lyase | S-Sulfo-L-cysteine + 2 Reduced glutathione → Sulfite + L-Cysteine + H+ + Oxidized glutathione | cytosol | - | - | -

Genes: SSON_2898, SSON_0279, SSON_0935, SSON_4445, SSON_2605, SSON_4399, SSON_1199, SSON_3151, SSON_2503, SSON_2510, SSON_2967, SSON_2603, SSON_2915, SSON_2708, SSON_3952, SSON_0834, SSON_1084, SSON_1502, SSON_3795, SSON_2899, SSON_2900, SSON_3798, SSON_2916, SSON_2917

Subsystem: Cysteine Metabolism